One subsystem of KBase model GCF_000008565.1, a genome-scale metabolic model of Deinococcus radiodurans R1 = ATCC 13939 = DSM 20539: 7 reactions and 4 genes.
The model file names no subsystems; reactions are grouped by the subsystem or pathway that their identifiers have in BiGG, VMH, KEGG or MetaCyc, so a group may be only a fragment of its pathway.

- NADP + 5-10-Methylenetetrahydrofolate ⇌ NADPH + 5-10-Methenyltetrahydrofolate in the cytosol. 5,10-methylenetetrahydrofolate:NADP+ oxidoreductase (EC 1.5.1.5), encoded by DR_0867.
- H2O + 5-10-Methenyltetrahydrofolate ⇌ H+ + 10-Formyltetrahydrofolate in the cytosol. 5,10-Methenyltetrahydrofolate 5-hydrolase(decyclizing) (EC 3.5.4.9), encoded by DR_0867.
- NH3 + 5-10-Methenyltetrahydrofolate → 2 H+ + 5-Formiminotetrahydrofolate in the cytosol. 5-Formiminotetrahydrofolate ammonia-lyase (cyclizing) (EC 4.3.1.4), encoded by DR_0324.
- ATP + 5-Formyltetrahydrofolate → ADP + Phosphate + 5-10-Methenyltetrahydrofolate in the cytosol. 5-Formyltetrahydrofolate cyclo-ligase (ADP-forming) (EC 6.3.3.2), encoded by DR_1815.
- NADP + Tetrahydrofolate ⇌ NADPH + H+ + Dihydrofolate in the cytosol. 5,6,7,8-Tetrahydrofolate:NADP+ oxidoreductase (EC 1.5.1.3), encoded by DR_2632.
- NADP + Dihydrofolate ⇌ NADPH + H+ + Folate in the cytosol. Dihydrofolate:NADP+ oxidoreductase (EC 1.5.1.3), encoded by DR_2632.
- NADH + H+ + 5-10-Methylenetetrahydrofolate → NAD + 5-Methyltetrahydrofolate in the cytosol. 5-methyltetrahydrofolate:NAD+ oxidoreductase (EC 1.5.1.20), no gene assigned.

Subsystem: One carbon pool by folate